One subsystem of AGORA2 Acinetobacter lwoffii TG19636, a genome-scale metabolic model of Acinetobacter lwoffii TG19636, version 2.01: 61 reactions and 44 genes.

1. Adenylate Kinase, EC 2.7.4.3
   AMP + ATP <=> 2 ADP  (cytosol)
   Genes: 1221307.3.58_17.peg

2. adenylate kinase (Inorganic triphosphate), EC 2.7.4.3
   AMP + triphosphate(5-) <=> ADP + Diphosphate  (cytosol)
   Genes: adk or B799_RS0100325

3. Adentylate Kinase (GTP), EC 2.7.4.10, 2.7.4.4
   AMP + GTP <=> ADP + GDP  (cytosol)
   Genes: 1221307.3.58_17.peg

4. Adenylate Cyclase, EC 4.6.1.1
   ATP => 3,5-cyclic AMP(1-) + Diphosphate  (cytosol)
   Genes: (B799_RS0104755 or B799_RS0100805 or B799_RS0100810) or (B799_RS0100805 or B799_RS0104755 or B799_RS0100810)

5. 3, 5-Cyclic-Nucleotide Phosphodiesterase, EC 3.1.4.17, 3.1.4.53
   3,5-cyclic AMP(1-) + Water => AMP + proton  (cytosol)
   Genes: B799_RS0117905

6. ADPribose Diphosphatase, EC 3.6.1.13
   ADPribose + Water => AMP + 2 proton + alpha-D-Ribose 5-phosphate  (cytosol)
   Genes: WP_016806808.1 or B799_RS0117910

7. Adenylosuccinate Synthase, EC 6.3.4.4
   L-aspartate + GTP + IMP => N6-(1,2-Dicarboxyethyl)-AMP + GDP + 2 proton + hydrogenphosphate  (cytosol)
   Genes: 1221307.3.2645.peg

8. Ap4A hydrolase, EC 3.6.1.41
   P(1),P(4)-bis(5-adenosyl) tetraphosphate(4-) + Water => 2 ADP + 2 proton  (cytosol)
   Genes: B799_RS0118175

9. 3, 5-Bisphosphate Nucleotidase, EC 3.1.3.7, 3.1.3.97
   Water + adenosine 3,5-bismonophosphate(4-) => AMP + hydrogenphosphate  (cytosol)
   Genes: B799_RS0105935

10. 3,5-Cyclic-nucleotide 5-nucleotidohydrolase
   3,5-Cyclic nucleotide + Water <=> Nucleoside 5-phosphate  (cytosol)
   Genes: B799_RS0117905

11. Cytidylate Kinase (CMP), EC 2.7.4.14, 2.7.4.25
   ATP + CMP <=> ADP + CDP  (cytosol)
   Genes: B799_RS0108470 or WP_005266196.1

12. adenylate kinase (CTP)
   AMP + CTP <=> ADP + CDP  (cytosol)
   Genes: 1221307.3.58_17.peg

13. Nucleoside-Diphosphate Kinase (ATP:CDP), EC 2.7.4.6
   ATP + CDP <=> ADP + CTP  (cytosol)
   Genes: B799_RS0110995 or ndk

14. dCTP deaminase, EC 3.5.4.13
   CTP + Water + proton => Ammonium + UTP  (cytosol)
   Genes: B799_RS0107605 or dcd

15. CTP Synthase (NH3), EC 6.3.4.2
   ATP + Ammonium + UTP => ADP + CTP + 2 proton + hydrogenphosphate  (cytosol)
   Genes: B799_RS0100560 or (B799_RS0100050 or argG)

16. Nucleoside-Diphosphate Kinase (ATP:UDP), EC 2.7.4.6
   ATP + UDP <=> ADP + UTP  (cytosol)
   Genes: 1221307.3.2024_16.peg

17. Uridine triphosphate:AMP phosphotransferase, EC 2.7.4.10
   AMP + UTP <=> ADP + UDP  (cytosol)
   Genes: 1221307.3.58_17.peg

18. Ribonucleoside-Diphosphate Reductase (CDP), EC 1.17.4.1
   CDP + Reduced thioredoxin => dCDP + Water + Oxidized thioredoxin  (cytosol)
   Genes: B799_RS0109490 or B799_RS0109480

19. adenylate kinase (dCTP)
   AMP + dCTP <=> ADP + dCDP  (cytosol)
   Genes: 1221307.3.58_17.peg

20. Cytidylate Kinase (dCMP), EC 2.7.4.13, 2.7.4.14, 2.7.4.25
   ATP + dCMP <=> ADP + dCDP  (cytosol)
   Genes: WP_005266196.1 or B799_RS0108470

21. Nucleoside-Diphosphate Kinase (ATP:dCDP), EC 2.7.4.6
   ATP + dCDP <=> ADP + dCTP  (cytosol)
   Genes: B799_RS0110995 or ndk

22. dCTP deaminase, EC 3.5.4.13
   dCTP + Water + proton => dUTP + Ammonium  (cytosol)
   Genes: B799_RS0107605 or dcd

23. adenylate kinase (dUTP)
   AMP + dUTP <=> ADP + dUDP  (cytosol)
   Genes: 1221307.3.58_17.peg

24. Nucleoside-Diphosphate Kinase (ATP:dUDP), EC 2.7.4.6
   ATP + dUDP <=> ADP + dUTP  (cytosol)
   Genes: B799_RS0110995 or ndk

25. ATP:dUMP Phosphotransferase, EC 3.2.1.18
   ATP + dUMP <=> ADP + dUDP  (cytosol)
   Genes: (WP_004281187.1 or B799_RS0112975) or WP_005265770.1

26. Deoxyguanylate Kinase (dGMP:ATP), EC 2.7.4.12, 2.7.4.13, 2.7.4.8
   ATP + dGMP <=> ADP + dGDP  (cytosol)
   Genes: (WP_004281187.1 or B799_RS0112975) or WP_005268136.1 or (B799_RS0112975 or WP_004281187.1)

27. adenylate kinase (dGTP)
   AMP + dGTP <=> ADP + dGDP  (cytosol)
   Genes: 1221307.3.58_17.peg

28. Nucleoside-Diphosphate Kinase (ATP:dGDP), EC 2.7.4.6
   ATP + dGDP <=> ADP + dGTP  (cytosol)
   Genes: B799_RS0110995 or ndk

29. IMP Dehydrogenase, EC 1.1.1.205
   Water + IMP + Nicotinamide adenine dinucleotide => proton + Nicotinamide adenine dinucleotide - reduced + Xanthosine 5-phosphate  (cytosol)
   Genes: 1221307.3.1874_19.peg or 1221307.3.786_19.peg

30. GMP Synthase, EC 6.3.5.2
   ATP + L-glutamine + Water + Xanthosine 5-phosphate => AMP + L-glutamate + GMP + 2 proton + Diphosphate  (cytosol)
   Genes: 1221307.3.1037_17.peg or 1221307.3.2335_17.peg

31. Guanylate Kinase (GMP:ATP), EC 2.7.4.8
   ATP + GMP <=> ADP + GDP  (cytosol)
   Genes: (B799_RS0112975 or WP_004281187.1) or (B799_RS0112975 or WP_004281187.1)

32. guanylate kinase (GMPdATP), EC 2.7.4.8
   dATP + GMP <=> dADP + GDP  (cytosol)
   Genes: B799_RS0112975 or WP_004281187.1

33. adenylate kinase (dATP)
   AMP + dATP <=> ADP + dADP  (cytosol)
   Genes: 1221307.3.58_17.peg

34. Nucleoside-Diphosphate Kinase (ATP:dADP), EC 2.7.4.6
   ATP + dADP <=> ADP + dATP  (cytosol)
   Genes: B799_RS0110995 or ndk

35. ATP:AMP Phosphotransferase Ec:2.7.4.11
   ATP + dAMP(2-) <=> ADP + dADP  (cytosol)
   Genes: adk or B799_RS0100325

36. 5-Nucleotidase (GMP), EC 3.1.3.5
   GMP + Water => Guanosine + hydrogenphosphate  (cytosol)
   Genes: B799_RS0101890

37. Guanosine Aminohydrolase, EC 3.5.4.15
   Guanosine + Water + proton <=> Ammonium + xanthosine  (cytosol)
   Genes: B799_RS0102895

38. 5-Nucleotidase (XMP), EC 3.1.3.5
   Water + Xanthosine 5-phosphate => hydrogenphosphate + xanthosine  (cytosol)
   Genes: B799_RS0101890

39. Inosine hydrolase, EC 3.2.2.8
   Water + Inosine => Hypoxanthine + D-ribose  (cytosol)
   Genes: WP_005266019.1

40. Nucleoside-Diphosphate Kinase (ATP:GDP), EC 2.7.4.6
   ATP + GDP <=> ADP + GTP  (cytosol)
   Genes: B799_RS0110995 or ndk

41. Nucleoside-Diphosphate Kinase (ATP:DIDP), EC 2.7.4.6
   ATP + dIDP <=> ADP + dITP(4-)  (cytosol)
   Genes: ndk

42. ATP:nucleoside-phosphate phosphotransferase
   ATP + Nucleoside phosphate <=> ADP + Nucleoside diphosphate  (cytosol)
   Genes: WP_004281187.1 or B799_RS0112975

43. 5-Nucleotidase (dAMP), EC 3.1.3.5, 3.1.3.89
   dAMP(2-) + Water => 2-deoxyadenosine + hydrogenphosphate  (cytosol)
   Genes: B799_RS0101890

44. Deoxyadenosine Deaminase, EC 3.5.4.4
   2-deoxyadenosine + Water + proton => Deoxyinosine + Ammonium  (cytosol)
   Genes: WP_004278977.1 or B799_RS0114165

45. 5-Nucleotidase (AMP), EC 3.1.3.5
   AMP + Water => Adenosine + hydrogenphosphate  (cytosol)
   Genes: B799_RS0101890

46. Adenosine Kinase, EC 2.7.1.20, 2.7.1.74
   Adenosine + ATP => ADP + AMP + proton  (cytosol)
   Genes: B799_RS0102790 or coaE

47. 5-Nucleotidase (dGMP), EC 3.1.3.5, 3.1.3.89
   dGMP + Water => Deoxyguanosine + hydrogenphosphate  (cytosol)
   Genes: B799_RS0101890

48. 3, 5-Cyclic-Nucleotide Phosphodiesterase, EC 3.1.4.17, 3.1.4.35
   3,5-cyclic GMP(1-) + Water => GMP + proton  (cytosol)
   Genes: B799_RS0117905

49. guanosine-3,5-bis(diphosphate) 3-diphosphatase, EC 3.1.7.2
   Water + Guanosine 3,5-bis(diphosphate) => GDP + Diphosphate  (cytosol)
   Genes: B799_RS0112985

50. Ribonucleoside-Diphosphate Reductase (ADP), EC 1.17.4.1
   ADP + Reduced thioredoxin => dADP + Water + Oxidized thioredoxin  (cytosol)
   Genes: B799_RS0109490 or B799_RS0109480

51. Ribonucleoside-Diphosphate Reductase (GDP), EC 1.17.4.1
   GDP + Reduced thioredoxin => dGDP + Water + Oxidized thioredoxin  (cytosol)
   Genes: B799_RS0109490 or B799_RS0109480

52. Ribonucleoside-Diphosphate Reductase (UDP), EC 1.17.4.1
   Reduced thioredoxin + UDP => dUDP + Water + Oxidized thioredoxin  (cytosol)
   Genes: B799_RS0109490 or B799_RS0109480

53. Sulfate Adenylyltransferase, EC 2.7.7.4
   ATP + proton + sulfate => 5-adenylyl sulfate(2-) + Diphosphate  (cytosol)
   Genes: 1221307.3.1668_9.peg or 1221307.3.1669_10.peg

54. Adenylyl-Sulfate Kinase, EC 2.7.1.25
   5-adenylyl sulfate(2-) + ATP => ADP + proton + Phosphoadenosine phosphosulfate  (cytosol)
   Genes: 1221307.3.1668_9.peg

55. Thymidylate Synthase, EC 2.1.1.45
   dUMP + 5,10-Methylenetetrahydrofolate => 7,8-Dihydrofolate + dTMP  (cytosol)
   Genes: 1221307.3.3123_20.peg

56. DTMP Kinase, EC 2.7.4.12, 2.7.4.13, 2.7.4.9
   ATP + dTMP => ADP + dTDP  (cytosol)
   Genes: B799_RS0103955 or WP_005268136.1 or WP_005265770.1

57. adenylate kinase (dTTP)
   AMP + dTTP <=> ADP + dTDP  (cytosol)
   Genes: 1221307.3.58_17.peg

58. Nucleoside-Diphosphate Kinase (ATP:dTDP), EC 2.7.4.6
   ATP + dTDP <=> ADP + dTTP  (cytosol)
   Genes: B799_RS0110995 or ndk

59. UMP Kinase, EC 2.7.4.14, 2.7.4.22, 2.7.4.4
   ATP + UMP <=> ADP + UDP  (cytosol)
   Genes: (adk or B799_RS0100325) or (B799_RS0112975 or WP_004281187.1)

60. ITPcytidine 5-phosphotransferase, EC 2.7.4.14
   Cytidine + ITP(3-) => CMP + proton + IDP(3-)  (cytosol)
   Genes: WP_005266196.1 or B799_RS0108470

61. Nucleoside-Diphosphate Kinase (ATP:IDP), EC 2.7.4.6
   ATP + IDP(3-) <=> ADP + ITP(3-)  (cytosol)
   Genes: B799_RS0110995 or ndk

Genes: 1221307.3.58_17.peg, adk, B799_RS0100325, B799_RS0104755, B799_RS0100805, B799_RS0100810, B799_RS0102790, coaE, WP_016806808.1, B799_RS0117910, 1221307.3.1668_9.peg, 1221307.3.2645.peg, B799_RS0118175, B799_RS0105935, B799_RS0117905, B799_RS0100560, B799_RS0100050, argG, WP_005266196.1, B799_RS0108470, WP_004278977.1, B799_RS0114165, B799_RS0107605, dcd, WP_004281187.1, B799_RS0112975, WP_005268136.1, B799_RS0103955, WP_005265770.1, 1221307.3.1037_17.peg, 1221307.3.2335_17.peg, 1221307.3.1874_19.peg, 1221307.3.786_19.peg, WP_005266019.1, B799_RS0110995, ndk, 1221307.3.2024_16.peg, B799_RS0101890, B799_RS0112985, B799_RS0109490, B799_RS0109480, 1221307.3.1669_10.peg, 1221307.3.3123_20.peg, B799_RS0102895

Subsystem: Nucleotide interconversion